Glycolysis/gluconeogenesis in Enterococcus faecalis Com 2
Subsystem of AGORA2 Enterococcus faecalis Com 2, a genome-scale metabolic model of Enterococcus faecalis Com 2, version 2.01. It holds 30 reactions and 37 genes.

reaction | equation | compartment | EC | gene rule | PMID
6PHBG: 6-phospho-beta-glucosidase | Water + Salicin 6-phosphate → 2-(Hydroxymethyl)phenol + D-Glucose 6-phosphate | cytosol | 3.2.1.86 | UE5_RS14940 or UE5_RS05195 or UE5_RS05295 or UE5_RS16840 or UE5_RS11470 or UE5_RS10070 or UE5_RS10900 or UE5_RS05200 | -
G6PI: alpha-D-Glucose 6-phosphate ketol-isomerase | D-Glucose 6-phosphate ⇌ beta-D-glucose 6-phosphate | cytosol | 5.3.1.9 | UE5_RS10925 | -
G6PI3: beta-D-Glucose 6-phosphate ketol-isomerase | beta-D-glucose 6-phosphate ⇌ D-Fructose 6-phosphate | cytosol | 5.3.1.9 | UE5_RS10925 | -
PFK: Phosphofructokinase | ATP + D-Fructose 6-phosphate → ADP + D-Fructose 1,6-bisphosphate + proton | cytosol | 2.7.1.11 | 1158633.3.1034_22.peg | -
FBA: Fructose-Bisphosphate Aldolase | D-Fructose 1,6-bisphosphate ⇌ Dihydroxyacetone phosphate + Glyceraldehyde 3-phosphate | cytosol | 4.1.2.13 | 1158633.3.1207_5.peg | -
TPI: Triose-Phosphate Isomerase | Dihydroxyacetone phosphate ⇌ Glyceraldehyde 3-phosphate | cytosol | 5.3.1.1 | 1158633.3.1889_45.peg | -
GAPD: Glyceraldehyde-3-Phosphate Dehydrogenase | Glyceraldehyde 3-phosphate + Nicotinamide adenine dinucleotide + hydrogenphosphate ⇌ 3-Phospho-D-glyceroyl phosphate + proton + Nicotinamide adenine dinucleotide - reduced | cytosol | 1.2.1.12, 1.2.1.59 | - | -
PGK: Phosphoglycerate Kinase | 3-Phospho-D-glycerate + ATP ⇌ 3-Phospho-D-glyceroyl phosphate + ADP | cytosol | 2.7.2.3 | 1158633.3.1890_30.peg | -
FBP: Fructose-Bisphosphatase | D-Fructose 1,6-bisphosphate + Water → D-Fructose 6-phosphate + hydrogenphosphate | cytosol | 3.1.3.11 | 1158633.3.1461_9.peg | -
PGI: Glucose-6-Phosphate Isomerase | D-Glucose 6-phosphate ⇌ D-Fructose 6-phosphate | cytosol | 5.3.1.9 | 1158633.3.1447_27.peg | -
PGMT2: phosphoglucomutase | beta D-Glucose 1-phosphate ⇌ beta-D-glucose 6-phosphate | cytosol | 5.4.2.2 | UE5_RS08320 or UE5_RS17565 | -
PGMT: Phosphoglucomutase | D-Glucose 1-phosphate ⇌ D-Glucose 6-phosphate | cytosol | 5.4.2.2, 5.4.2.5, 5.4.2.8 | - | -
6PHBG2: Salicin 6 phosphate glucohydrolase | Water + Salicin 6-phosphate → 2-(Hydroxymethyl)phenol + beta-D-glucose 6-phosphate | cytosol | 3.2.1.86 | UE5_RS14940 or UE5_RS05295 or UE5_RS05195 or UE5_RS16840 or UE5_RS11470 or UE5_RS10900 or UE5_RS10070 or UE5_RS05200 | -
AB6PGH: Arbutin 6-phosphate glucohydrolase | Arbutin 6-phosphate + Water → D-Glucose 6-phosphate + Hydroquinone | cytosol | 3.2.1.86 | UE5_RS14940 or UE5_RS05195 or UE5_RS05295 or UE5_RS10070 or UE5_RS05200 or UE5_RS10900 or UE5_RS11470 or UE5_RS16840 | -
AB6PGH2: Arbutin 6-phosphate glucohydrolase | Arbutin 6-phosphate + Water → beta-D-glucose 6-phosphate + Hydroquinone | cytosol | 3.2.1.86 | UE5_RS14940 or UE5_RS05295 or UE5_RS05195 or UE5_RS10070 or UE5_RS05200 or UE5_RS10900 or UE5_RS11470 or UE5_RS16840 | -
ACS: Acetyl Coenzyme A Synthetase | Acetate + ATP + Coenzyme A → Acetyl-CoA + AMP + Diphosphate | cytosol | 6.2.1.1 | - | -
PDHbr: pyruvate dehydrogenase (dihydrolipoamide) reversible | S-Acetyldihydrolipoamide + Coenzyme A ⇌ Acetyl-CoA + dihydrolipoamide | cytosol | 2.3.1.12 | UE5_RS10630 | -
PDHc: pyruvate dehydrogenase (dihydrolipoamide dehydrogenase) | dihydrolipoamide + Nicotinamide adenine dinucleotide → proton + lipoamide + Nicotinamide adenine dinucleotide - reduced | cytosol | 1.8.1.4 | UE5_RS11725 or UE5_RS10635 | -
ALCD2x: alcohol dehydrogenase (ethanol) | Ethanol + Nicotinamide adenine dinucleotide ⇌ Acetaldehyde + proton + Nicotinamide adenine dinucleotide - reduced | cytosol | 1.1.1.1, 1.1.1.71 | UE5_RS08045 or UE5_RS12520 or UE5_RS11605 | -
BGLA1: 6-phospho-beta-glucosidase | 6-Phospho-beta-D-glucosyl-(1,4)-D-glucose + Water → D-Glucose 6-phosphate + D-glucose | cytosol | 3.2.1.86 | UE5_RS16840 or UE5_RS11470 or UE5_RS10070 or UE5_RS05200 or UE5_RS10900 or UE5_RS05195 or UE5_RS05295 or UE5_RS14940 | -
GALM1r: aldose 1-epimerase (glucose), reversible | beta D-glucose ⇌ D-glucose | cytosol | 5.1.3.3 | UE5_RS08315 or UE5_RS09275 | -
HEX1: Hexokinase (D-Glucose:ATP) | ATP + D-glucose → ADP + D-Glucose 6-phosphate + proton | cytosol | 2.7.1.1, 2.7.1.2 | UE5_RS15845 | -
ENO: Enolase | D-Glycerate 2-phosphate ⇌ Water + Phosphoenolpyruvate | cytosol | 4.2.1.11 | 1158633.3.1888_3.peg | -
PYK: Pyruvate Kinase | ADP + proton + Phosphoenolpyruvate → ATP + Pyruvate | cytosol | 2.7.1.40 | 1158633.3.1035_36.peg | -
LDH_L: L-Lactate Dehydrogenase | L-lactate + Nicotinamide adenine dinucleotide ⇌ proton + Nicotinamide adenine dinucleotide - reduced + Pyruvate | cytosol | 1.1.1.27 | UE5_RS04965 or UE5_RS06660 | -
PPDK: Pyruvate,phosphate dikinase. | ATP + hydrogenphosphate + Pyruvate → AMP + proton + Phosphoenolpyruvate + Diphosphate | cytosol | 2.7.9.1 | UE5_RS08670 | -
FRUK: fructose-1-phosphate kinase | ATP + D-Fructose 1-phosphate → ADP + D-Fructose 1,6-bisphosphate + proton | cytosol | 2.7.1.56 | (UE5_RS06945 or UE5_RS08930 or UE5_RS12425) and (UE5_RS08930 or UE5_RS07075 or UE5_RS06945) | -
HEXb: ATPD-glucose 6-phosphotransferase | ATP + beta D-glucose → ADP + beta-D-glucose 6-phosphate + proton | cytosol | 2.7.1.1 | UE5_RS15845 | -
PFK_2: Phosphofructokinase | ATP + D-Tagatose 6-phosphate → ADP + proton + D-Tagatose 1,6-biphosphate | cytosol | 2.7.1.11 | ((UE5_RS06945 or UE5_RS08930 or UE5_RS12425) and (UE5_RS07075 or UE5_RS06945 or UE5_RS08930)) or UE5_RS08770 | -
PGM: Phosphoglycerate Mutase | D-Glycerate 2-phosphate ⇌ 3-Phospho-D-glycerate | cytosol | 5.4.2.1, 5.4.2.11, 5.4.2.12 | 1158633.3.240_33.peg | -